Pathway: 2-Oxocarboxylic acid metabolism - Methanothermobacter wolfeii
KEGG pathway mwo01210
Organism: Methanothermobacter wolfeii (Prokaryotes > Archaea > Methanobacteriota > Methanothermobacter)
Projected from a reference pathway through KEGG orthologs, so not all of it need apply to this organism.
Class: Pathway map

[2-Oxocarboxylic acid chain extension, 2-oxoglutarate => 2-oxoadipate => 2-oxopimelate => 2-oxosuberate (module M00608, complete in this genome)]
1. 2-Oxoglutarate + Acetyl-CoA => (R)-2-Hydroxybutane-1,2,4-tricarboxylate. Acetyl-CoA + H2O + 2-Oxoglutarate <=> (R)-2-Hydroxybutane-1,2,4-tricarboxylate + CoA (R00271, EC 2.3.3.14). Catalysed by methanogen homocitrate synthase: aksA (MWSIV6_0176).
2. (R)-2-Hydroxybutane-1,2,4-tricarboxylate => (Z)-But-1-ene-1,2,4-tricarboxylate. (R)-2-Hydroxybutane-1,2,4-tricarboxylate <=> (Z)-But-1-ene-1,2,4-tricarboxylate + H2O (R03444, EC 4.2.1.114). Catalysed by methanogen homoaconitase large subunit: hacA (MWSIV6_0177); methanogen homoaconitase small subunit: hacB (MWSIV6_1206).
3. (Z)-But-1-ene-1,2,4-tricarboxylate => Homoisocitrate. Homoisocitrate <=> (Z)-But-1-ene-1,2,4-tricarboxylate + H2O (R04371, EC 4.2.1.114). Catalysed by methanogen homoaconitase large subunit: hacA; methanogen homoaconitase small subunit: hacB.
- Alternative to steps 2-3: (R)-2-Hydroxybutane-1,2,4-tricarboxylate <=> Homoisocitrate (R09720, EC 4.2.1.114). Catalysed by methanogen homoaconitase large subunit: hacA; methanogen homoaconitase small subunit: hacB.
4. Homoisocitrate => 2-Oxoadipate. Homoisocitrate + NAD+ <=> 2-Oxoadipate + CO2 + NADH + H+ (R01934, EC 1.1.1.87). Catalysed by methanogen homoisocitrate dehydrogenase: leuB1 (MWSIV6_0600).
5. 2-Oxoadipate + Acetyl-CoA => (R)-(Homo)2-citrate. 2-Oxoadipate + Acetyl-CoA + H2O <=> (R)-(Homo)2-citrate + CoA (R08331, EC 2.3.3.-). Catalysed by methanogen homocitrate synthase: aksA.
6. (R)-(Homo)2-citrate => cis-(Homo)2-aconitate. (R)-(Homo)2-citrate <=> cis-(Homo)2-aconitate + H2O (R10392, EC 4.2.1.114). Catalysed by methanogen homoaconitase large subunit: hacA; methanogen homoaconitase small subunit: hacB.
7. cis-(Homo)2-aconitate => (-)-threo-Iso(homo)2-citrate. cis-(Homo)2-aconitate + H2O <=> (-)-threo-Iso(homo)2-citrate (R10393, EC 4.2.1.114). Catalysed by methanogen homoaconitase large subunit: hacA; methanogen homoaconitase small subunit: hacB.
- Alternative to steps 6-7: (R)-(Homo)2-citrate <=> (-)-threo-Iso(homo)2-citrate (R10391, EC 4.2.1.114). Catalysed by methanogen homoaconitase large subunit: hacA; methanogen homoaconitase small subunit: hacB.
8. (-)-threo-Iso(homo)2-citrate => 2-Oxopimelate. (-)-threo-Iso(homo)2-citrate + NAD+ <=> 2-Oxopimelate + CO2 + NADH + H+ (R08214, EC 1.1.1.-). Catalysed by methanogen homoisocitrate dehydrogenase: leuB1.
9. 2-Oxopimelate + Acetyl-CoA => (R)-(Homo)3-citrate. 2-Oxopimelate + Acetyl-CoA + H2O <=> (R)-(Homo)3-citrate + CoA (R08332, EC 2.3.3.-). Catalysed by methanogen homocitrate synthase: aksA.
10. (R)-(Homo)3-citrate => cis-(Homo)3-aconitate. (R)-(Homo)3-citrate <=> cis-(Homo)3-aconitate + H2O (R10395, EC 4.2.1.114). Catalysed by methanogen homoaconitase large subunit: hacA; methanogen homoaconitase small subunit: hacB.
11. cis-(Homo)3-aconitate => (-)-threo-Iso(homo)3-citrate. cis-(Homo)3-aconitate + H2O <=> (-)-threo-Iso(homo)3-citrate (R10396, EC 4.2.1.114). Catalysed by methanogen homoaconitase large subunit: hacA; methanogen homoaconitase small subunit: hacB.
- Alternative to steps 10-11: (R)-(Homo)3-citrate <=> (-)-threo-Iso(homo)3-citrate (R10394, EC 4.2.1.114). Catalysed by methanogen homoaconitase large subunit: hacA; methanogen homoaconitase small subunit: hacB.
12. (-)-threo-Iso(homo)3-citrate => 2-Oxosuberate. (-)-threo-Iso(homo)3-citrate + NAD+ <=> 2-Oxosuberate + CO2 + NADH + H+ (R08215, EC 1.1.1.-). Catalysed by methanogen homoisocitrate dehydrogenase: leuB1.

[Valine/isoleucine biosynthesis, pyruvate => valine / 2-oxobutanoate => isoleucine (module M00019, complete in this genome)]
1. Pyruvate => (S)-2-Acetolactate. (S)-2-Acetolactate + CO2 <=> 2 Pyruvate (R00226, EC 2.2.1.6). Catalysed by acetolactate synthase I/II/III large subunit: ilvG (MWSIV6_0147), ilvB (MWSIV6_1822); acetolactate synthase I/III small subunit: ilvH (MWSIV6_1821).
2. (S)-2-Acetolactate <=> 3-Hydroxy-3-methyl-2-oxobutanoic acid (R05071, EC 1.1.1.86). Catalysed by ketol-acid reductoisomerase: ilvC (MWSIV6_1820).
3. 3-Hydroxy-3-methyl-2-oxobutanoic acid => (R)-2,3-Dihydroxy-3-methylbutanoate. (R)-2,3-Dihydroxy-3-methylbutanoate + NADP+ <=> 3-Hydroxy-3-methyl-2-oxobutanoic acid + NADPH + H+ (R04440, EC 1.1.1.86). Catalysed by ketol-acid reductoisomerase: ilvC.
- Alternative to steps 2-3: (S)-2-Acetolactate => (R)-2,3-Dihydroxy-3-methylbutanoate. (R)-2,3-Dihydroxy-3-methylbutanoate + NADP+ <=> (S)-2-Acetolactate + NADPH + H+ (R04439, EC 1.1.1.86). Catalysed by ketol-acid reductoisomerase: ilvC.
4. (R)-2,3-Dihydroxy-3-methylbutanoate => 3-Methyl-2-oxobutanoic acid. (R)-2,3-Dihydroxy-3-methylbutanoate <=> 3-Methyl-2-oxobutanoic acid + H2O (R04441, EC 4.2.1.9). Catalysed by dihydroxy-acid dehydratase: ilvD (MWSIV6_1827).
5. 3-Methyl-2-oxobutanoic acid <=> L-Valine. L-Valine + 2-Oxoglutarate <=> 3-Methyl-2-oxobutanoic acid + L-Glutamate (R01214, EC 2.6.1.42). Catalysed by branched-chain amino acid aminotransferase: ilvE (MWSIV6_1807).
6. New starting compound: 2-Oxobutanoate => (S)-2-Aceto-2-hydroxybutanoate. Pyruvate + 2-Oxobutanoate <=> (S)-2-Aceto-2-hydroxybutanoate + CO2 (R08648, EC 2.2.1.6). Catalysed by acetolactate synthase I/II/III large subunit: ilvG, ilvB; acetolactate synthase I/III small subunit: ilvH.
7. (S)-2-Aceto-2-hydroxybutanoate <=> (R)-3-Hydroxy-3-methyl-2-oxopentanoate (R05069, EC 1.1.1.86). Catalysed by ketol-acid reductoisomerase: ilvC.
8. (R)-3-Hydroxy-3-methyl-2-oxopentanoate => (R)-2,3-Dihydroxy-3-methylpentanoate. (R)-2,3-Dihydroxy-3-methylpentanoate + NADP+ <=> (R)-3-Hydroxy-3-methyl-2-oxopentanoate + NADPH + H+ (R05068, EC 1.1.1.86). Catalysed by ketol-acid reductoisomerase: ilvC.
9. (R)-2,3-Dihydroxy-3-methylpentanoate => (S)-3-Methyl-2-oxopentanoic acid. (R)-2,3-Dihydroxy-3-methylpentanoate <=> (S)-3-Methyl-2-oxopentanoic acid + H2O (R05070, EC 4.2.1.9). Catalysed by dihydroxy-acid dehydratase: ilvD.
10. (S)-3-Methyl-2-oxopentanoic acid <=> L-Isoleucine. L-Isoleucine + 2-Oxoglutarate <=> (S)-3-Methyl-2-oxopentanoic acid + L-Glutamate (R02199, EC 2.6.1.42). Catalysed by branched-chain amino acid aminotransferase: ilvE.

[Ornithine biosynthesis, glutamate => ornithine (module M00028, complete in this genome)]
1. L-Glutamate => N-Acetyl-L-glutamate. Acetyl-CoA + L-Glutamate <=> CoA + N-Acetyl-L-glutamate (R00259, EC 2.3.1.1). Catalysed by glutamate N-acetyltransferase / amino-acid N-acetyltransferase: argJ (MWSIV6_0598).
2. N-Acetyl-L-glutamate => N-Acetyl-L-glutamate 5-phosphate. ATP + N-Acetyl-L-glutamate <=> ADP + N-Acetyl-L-glutamate 5-phosphate (R02649, EC 2.7.2.8). Catalysed by acetylglutamate kinase: argB (MWSIV6_0599).
3. N-Acetyl-L-glutamate 5-phosphate => N-Acetyl-L-glutamate 5-semialdehyde. N-Acetyl-L-glutamate 5-semialdehyde + Orthophosphate + NADP+ <=> N-Acetyl-L-glutamate 5-phosphate + NADPH + H+ (R03443, EC 1.2.1.38). Catalysed by N-acetyl-gamma-glutamyl-phosphate reductase: argC (MWSIV6_1222).
4. N-Acetyl-L-glutamate 5-semialdehyde => N-Acetylornithine. N-Acetylornithine + 2-Oxoglutarate <=> N-Acetyl-L-glutamate 5-semialdehyde + L-Glutamate (R02283, EC 2.6.1.11). Catalysed by acetylornithine/N-succinyldiaminopimelate aminotransferase: argD (MWSIV6_1722).
5. N-Acetylornithine => L-Ornithine. N-Acetylornithine + L-Glutamate <=> L-Ornithine + N-Acetyl-L-glutamate (R02282, EC 2.3.1.35). Catalysed by glutamate N-acetyltransferase / amino-acid N-acetyltransferase: argJ.

[Isoleucine biosynthesis, pyruvate => 2-oxobutanoate (module M00535, complete in this genome)]
1. Pyruvate => (R)-2-Methylmalate. Acetyl-CoA + Pyruvate + H2O <=> (R)-2-Methylmalate + CoA (R07399, EC 2.3.3.21). Catalysed by (R)-citramalate synthase: cimA (MWSIV6_1098).
2. (R)-2-Methylmalate => 2-Methylmaleate. (R)-2-Methylmalate <=> 2-Methylmaleate + H2O (R03896, EC 4.2.1.35). Catalysed by 3-isopropylmalate/(R)-2-methylmalate dehydratase large subunit: leuC (MWSIV6_1766); 3-isopropylmalate/(R)-2-methylmalate dehydratase small subunit: leuD (MWSIV6_1767).
3. 2-Methylmaleate => D-erythro-3-Methylmalate. 2-Methylmaleate + H2O <=> D-erythro-3-Methylmalate (R03898, EC 4.2.1.35). Catalysed by 3-isopropylmalate/(R)-2-methylmalate dehydratase large subunit: leuC; 3-isopropylmalate/(R)-2-methylmalate dehydratase small subunit: leuD.
4. D-erythro-3-Methylmalate => 2-Oxobutanoate. 2-Oxobutanoate + CO2 + NADH + H+ <=> D-erythro-3-Methylmalate + NAD+ (R00994, EC 1.1.1.85). Catalysed by 3-isopropylmalate dehydrogenase: leuB3 (MWSIV6_1768).

[Leucine biosynthesis, 2-oxoisovalerate => 2-oxoisocaproate (module M00432, complete in this genome)]
1. 3-Methyl-2-oxobutanoic acid + Acetyl-CoA => alpha-Isopropylmalate. alpha-Isopropylmalate + CoA <=> Acetyl-CoA + 3-Methyl-2-oxobutanoic acid + H2O (R01213, EC 2.3.3.13). Catalysed by 2-isopropylmalate synthase: leuA (MWSIV6_0017).
2. alpha-Isopropylmalate => (2R,3S)-3-Isopropylmalate. alpha-Isopropylmalate <=> 2-Isopropylmaleate + H2O (R03968, EC 4.2.1.33). Catalysed by 3-isopropylmalate/(R)-2-methylmalate dehydratase large subunit: leuC; 3-isopropylmalate/(R)-2-methylmalate dehydratase small subunit: leuD. Then: (2R,3S)-3-Isopropylmalate <=> 2-Isopropylmaleate + H2O (R04001, EC 4.2.1.33). Catalysed by 3-isopropylmalate/(R)-2-methylmalate dehydratase large subunit: leuC; 3-isopropylmalate/(R)-2-methylmalate dehydratase small subunit: leuD.
3. (2R,3S)-3-Isopropylmalate => 4-Methyl-2-oxopentanoate. (2R,3S)-3-Isopropylmalate + NAD+ <=> (2S)-2-Isopropyl-3-oxosuccinate + NADH + H+ (R04426, EC 1.1.1.85). Catalysed by 3-isopropylmalate dehydrogenase: leuB3. Then: 4-Methyl-2-oxopentanoate + CO2 <=> (2S)-2-Isopropyl-3-oxosuccinate (R01652). Non-enzymatic.

[Further reactions]
- L-Aspartate => 4-Phospho-L-aspartate. ATP + L-Aspartate <=> ADP + 4-Phospho-L-aspartate (R00480, EC 2.7.2.4). Catalysed by aspartate kinase: lysC (MWSIV6_1179).
- 4-Phospho-L-aspartate => L-Aspartate 4-semialdehyde. L-Aspartate 4-semialdehyde + Orthophosphate + NADP+ <=> 4-Phospho-L-aspartate + NADPH + H+ (R02291, EC 1.2.1.11). Catalysed by aspartate-semialdehyde dehydrogenase: asd_1 (MWSIV6_1176).
- Links 2-Oxoglutarate + L-Phenylalanine and L-Glutamate + Phenylpyruvate. L-Phenylalanine + 2-Oxoglutarate <=> Phenylpyruvate + L-Glutamate (R00694, EC 2.6.1.1). Catalysed by aspartate aminotransferase: aat2 (MWSIV6_0231), MWSIV6_0426.
- Links 2-Oxoglutarate + L-Tyrosine and L-Glutamate + 3-(4-Hydroxyphenyl)pyruvate. L-Tyrosine + 2-Oxoglutarate <=> 3-(4-Hydroxyphenyl)pyruvate + L-Glutamate (R00734, EC 2.6.1.1). Catalysed by aspartate aminotransferase: aat2, MWSIV6_0426.
- 2-Oxoglutarate => Succinyl-CoA. 2 Reduced ferredoxin + Succinyl-CoA + CO2 + 2 H+ <=> 2 Oxidized ferredoxin + 2-Oxoglutarate + CoA (R01197, EC 1.2.7.11, 1.2.7.3). Catalysed by 2-oxoglutarate/2-oxoacid ferredoxin oxidoreductase subunit alpha: korA1 (MWSIV6_0901), korA3 (MWSIV6_1419); 2-oxoglutarate/2-oxoacid ferredoxin oxidoreductase subunit beta: korB1 (MWSIV6_0902), korB3 (MWSIV6_1420); 2-oxoglutarate ferredoxin oxidoreductase subunit delta: MWSIV6_1418; 2-oxoglutarate ferredoxin oxidoreductase subunit gamma: korC (MWSIV6_1421).
- 2-Oxoglutarate => Succinyl-CoA. 2-Oxoglutarate + CoA + NAD+ <=> Succinyl-CoA + CO2 + NADH + H+ (R08549, EC 1.2.1.105). Catalysed by dihydrolipoyl dehydrogenase: dldH (MWSIV6_0191).
- Homoisocitrate => Oxaloglutarate. Homoisocitrate + NAD+ <=> Oxaloglutarate + NADH + H+ (R04862, EC 1.1.1.87). Catalysed by methanogen homoisocitrate dehydrogenase: leuB1.
- Oxaloglutarate => 2-Oxoadipate. Oxaloglutarate <=> 2-Oxoadipate + CO2 (R01936, EC 1.1.1.87). Catalysed by methanogen homoisocitrate dehydrogenase: leuB1.
- 2-Oxoadipate => Glutaryl-CoA. 2-Oxoadipate + CoA + NAD+ <=> Glutaryl-CoA + CO2 + NADH + H+ (R01933, EC 1.2.1.-). Catalysed by dihydrolipoyl dehydrogenase: dldH.
- Pyruvate => Acetyl-CoA. Pyruvate + CoA + NAD+ <=> Acetyl-CoA + CO2 + NADH + H+ (R00209, EC 1.2.1.104). Catalysed by dihydrolipoyl dehydrogenase: dldH.
- Pyruvate => Acetyl-CoA. 2 Reduced ferredoxin + Acetyl-CoA + CO2 + 2 H+ <=> 2 Oxidized ferredoxin + Pyruvate + CoA (R01196, EC 1.2.7.1, 1.2.7.11). Catalysed by pyruvate ferredoxin oxidoreductase alpha subunit: porA (MWSIV6_0279); pyruvate ferredoxin oxidoreductase beta subunit: porB (MWSIV6_0278); pyruvate ferredoxin oxidoreductase delta subunit: porD (MWSIV6_0280); pyruvate ferredoxin oxidoreductase gamma subunit: porC (MWSIV6_0281); 2-oxoglutarate/2-oxoacid ferredoxin oxidoreductase subunit alpha: korA1, korA3; 2-oxoglutarate/2-oxoacid ferredoxin oxidoreductase subunit beta: korB1, korB3.
- 3-Methyl-2-oxobutanoic acid => 2-Methylpropanoyl-CoA. 3-Methyl-2-oxobutanoic acid + CoA + NAD+ <=> 2-Methylpropanoyl-CoA + CO2 + NADH + H+ (R01210, EC 1.2.1.25). Catalysed by dihydrolipoyl dehydrogenase: dldH.
- 3-Methyl-2-oxobutanoic acid => 2-Methylpropanoyl-CoA. 3-Methyl-2-oxobutanoic acid + CoA + 2 Oxidized ferredoxin <=> 2-Methylpropanoyl-CoA + CO2 + 2 Reduced ferredoxin + H+ (R07160, EC 1.2.7.7). Catalysed by 2-oxoisovalerate ferredoxin oxidoreductase alpha subunit: vorB (MWSIV6_1080); 2-oxoisovalerate ferredoxin oxidoreductase beta subunit: vorA (MWSIV6_1081); 2-oxoisovalerate ferredoxin oxidoreductase delta subunit: vorC (MWSIV6_1079).
- 2-Oxobutanoate => Propanoyl-CoA. 2 Oxidized ferredoxin + 2-Oxobutanoate + CoA <=> 2 Reduced ferredoxin + Propanoyl-CoA + CO2 + 2 H+ (R01199, EC 1.2.7.1). Catalysed by pyruvate ferredoxin oxidoreductase alpha subunit: porA; pyruvate ferredoxin oxidoreductase beta subunit: porB; pyruvate ferredoxin oxidoreductase delta subunit: porD; pyruvate ferredoxin oxidoreductase gamma subunit: porC.
- 2-Oxobutanoate <=> (S)-2-Aminobutanoate. (S)-2-Aminobutanoate + 2-Oxoglutarate <=> 2-Oxobutanoate + L-Glutamate (R10991, EC 2.6.1.42). Catalysed by branched-chain amino acid aminotransferase: ilvE.
- (S)-3-Methyl-2-oxopentanoic acid => (S)-2-Methylbutanoyl-CoA. (S)-3-Methyl-2-oxopentanoic acid + CoA + NAD+ <=> (S)-2-Methylbutanoyl-CoA + CO2 + NADH + H+ (R03171, EC 1.2.1.25). Catalysed by dihydrolipoyl dehydrogenase: dldH.
- (S)-3-Methyl-2-oxopentanoic acid => (S)-2-Methylbutanoyl-CoA. (S)-3-Methyl-2-oxopentanoic acid + CoA + 2 Oxidized ferredoxin <=> (S)-2-Methylbutanoyl-CoA + CO2 + 2 Reduced ferredoxin + H+ (R08567, EC 1.2.7.7). Catalysed by 2-oxoisovalerate ferredoxin oxidoreductase alpha subunit: vorB; 2-oxoisovalerate ferredoxin oxidoreductase beta subunit: vorA; 2-oxoisovalerate ferredoxin oxidoreductase delta subunit: vorC.
- Oxaloacetate <=> L-Aspartate. L-Aspartate + 2-Oxoglutarate <=> Oxaloacetate + L-Glutamate (R00355, EC 2.6.1.1). Catalysed by aspartate aminotransferase: aat2, MWSIV6_0426.
- alpha-Isopropylmalate => (2R,3S)-3-Isopropylmalate. (2R,3S)-3-Isopropylmalate <=> alpha-Isopropylmalate (R10170, EC 4.2.1.33). Catalysed by 3-isopropylmalate/(R)-2-methylmalate dehydratase large subunit: leuC; 3-isopropylmalate/(R)-2-methylmalate dehydratase small subunit: leuD.
- (2R,3S)-3-Isopropylmalate => 4-Methyl-2-oxopentanoate. (2R,3S)-3-Isopropylmalate + NAD+ <=> 4-Methyl-2-oxopentanoate + CO2 + NADH + H+ (R10052, EC 1.1.1.85). Catalysed by 3-isopropylmalate dehydrogenase: leuB3.
- 4-Methyl-2-oxopentanoate <=> L-Leucine. L-Leucine + 2-Oxoglutarate <=> 4-Methyl-2-oxopentanoate + L-Glutamate (R01090, EC 2.6.1.42). Catalysed by branched-chain amino acid aminotransferase: ilvE.
- 4-Methyl-2-oxopentanoate => 3-Methylbutanoyl-CoA. 4-Methyl-2-oxopentanoate + CoA + NAD+ <=> 3-Methylbutanoyl-CoA + CO2 + NADH + H+ (R01651, EC 1.2.1.25). Catalysed by dihydrolipoyl dehydrogenase: dldH.
- 4-Methyl-2-oxopentanoate => 3-Methylbutanoyl-CoA. 4-Methyl-2-oxopentanoate + CoA + 2 Oxidized ferredoxin <=> 3-Methylbutanoyl-CoA + CO2 + 2 Reduced ferredoxin + H+ (R08566, EC 1.2.7.7). Catalysed by 2-oxoisovalerate ferredoxin oxidoreductase alpha subunit: vorB; 2-oxoisovalerate ferredoxin oxidoreductase beta subunit: vorA; 2-oxoisovalerate ferredoxin oxidoreductase delta subunit: vorC.
- 2-(2'-Methylthio)ethylmalic acid <=> 3-(2'-Methylthio)ethylmalic acid (R08620, EC 4.2.1.170). Catalysed by 3-isopropylmalate/(R)-2-methylmalate dehydratase large subunit: leuC.
- Links 2-Oxo-5-methylthiopentanoic acid and Homomethionine. 2-Oxo-5-methylthiopentanoic acid + L-Amino acid <=> Homomethionine + 2-Oxo acid (R08622, EC 2.6.1.-). Catalysed by branched-chain amino acid aminotransferase: ilvE.
- 2-(3'-Methylthio)propylmalic acid <=> 3-(3'-Methylthio)propylmalic acid (R08624, EC 4.2.1.170). Catalysed by 3-isopropylmalate/(R)-2-methylmalate dehydratase large subunit: leuC.
- Links 2-Oxo-6-methylthiohexanoic acid and Dihomomethionine. 2-Oxo-6-methylthiohexanoic acid + L-Amino acid <=> Dihomomethionine + 2-Oxo acid (R08626, EC 2.6.1.-). Catalysed by branched-chain amino acid aminotransferase: ilvE.
- 2-(4'-Methylthio)butylmalic acid <=> 3-(4'-Methylthio)butylmalic acid (R08628, EC 4.2.1.170). Catalysed by 3-isopropylmalate/(R)-2-methylmalate dehydratase large subunit: leuC.
- 2-(5'-Methylthio)pentylmalic acid <=> 3-(5'-Methylthio)pentylmalic acid (R08634, EC 4.2.1.170). Catalysed by 3-isopropylmalate/(R)-2-methylmalate dehydratase large subunit: leuC.
- 2-(6'-Methylthio)hexylmalic acid <=> 3-(6'-Methylthio)hexylmalic acid (R08641, EC 4.2.1.170). Catalysed by 3-isopropylmalate/(R)-2-methylmalate dehydratase large subunit: leuC.
- 2-(7'-Methylthio)heptylmalic acid <=> 3-(7'-Methylthio)heptylmalic acid (R08645, EC 4.2.1.170). Catalysed by 3-isopropylmalate/(R)-2-methylmalate dehydratase large subunit: leuC.

[Modules complete in this genome]
- Valine/isoleucine biosynthesis, pyruvate => valine / 2-oxobutanoate => isoleucine (M00019)
- Ornithine biosynthesis, glutamate => ornithine (M00028)
- Isoleucine biosynthesis, pyruvate => 2-oxobutanoate (M00535)
- 2-Oxocarboxylic acid chain extension, 2-oxoglutarate => 2-oxoadipate => 2-oxopimelate => 2-oxosuberate (M00608)
- Leucine biosynthesis, 2-oxoisovalerate => 2-oxoisocaproate (M00432)
- Pyruvate oxidation, pyruvate => acetyl-CoA (M00307)
